Starch and sucrose metabolism in Clostridioides difficile 630
Subsystem of Clostridium difficile 630 (csbl/Jenior_CdifficileGENRE_2021), a genome-scale metabolic model of Clostridioides difficile 630. It holds 11 reactions and 11 genes.
The model file names no subsystems; reactions are grouped by the subsystem or pathway that their identifiers have in BiGG, VMH, KEGG or MetaCyc, so a group may be only a fragment of its pathway.

1. maltose glucohydrolase (rxn00022_c), EC 3.2.1.20
   H2O + Maltose → 2 D-Glucose  (cytosol)
   Genes: 272563.8.peg.3156

2. alpha,alpha-Trehalose:orthophosphate beta-D-glucosyltransferase (rxn01966_c), EC 2.4.1.64
   Phosphate + TRHL ⇌ D-Glucose + beta-D-Glucose 1-phosphate  (cytosol)
   Genes: 272563.8.peg.2303

3. Maltose:phosphate 1-beta-D-glucosyltransferase (rxn01132_c), EC 2.4.1.8
   Phosphate + Maltose ⇌ D-Glucose + beta-D-Glucose 1-phosphate  (cytosol)
   Genes: 272563.8.peg.2303

4. alpha,alpha-Trehalose-6-phosphate phosphoglucohydrolase (rxn00606_c), EC 3.2.1.122, 3.2.1.93
   H2O + Trehalose 6-phosphate ⇌ D-Glucose + D-glucose-6-phosphate  (cytosol)
   Genes: 272563.8.peg.3235

5. Dextrin 6-alpha-D-glucanohydrolase (rxn06094_c), EC 3.2.1.33
   H2O + Starch ⇌ D-Glucose + Amylose  (cytosol)
   Genes: 272563.8.peg.42

6. beta-D-Glucose 1-phosphate 1,6-phosphomutase (rxn01967_c), EC 5.4.2.6
   beta-D-Glucose 1-phosphate ⇌ beta-D-Glucose 6-phosphate  (cytosol)

7. ATP:alpha-D-glucose-1-phosphate adenylyltransferase (rxn00695_c), EC 2.7.7.27
   ATP + Glucose-1-phosphate → PPi + ADPglucose  (cytosol)
   Genes: 272563.8.peg.921 and 272563.8.peg.922

8. 3-phospho-D-glyceroyl-phosphate:alpha-D-glucose-1-phosphate 6-phosphotransferase (rxn01215_c), EC 2.7.1.106
   H+ + Glucose-1-phosphate + 1,3-Bisphospho-D-glycerate ⇌ 3-Phosphoglycerate + alpha-D-glucose-1,6-biphosphate  (cytosol)
   Genes: 272563.8.peg.3558

9. Maltose-6'-phosphate 6-phosphoglucohydrolase (rxn00607_c), EC 3.2.1.122
   H2O + maltose-6-phosphate → D-Glucose + D-glucose-6-phosphate  (cytosol)
   Genes: 272563.8.peg.1405 or 272563.8.peg.2631 or 272563.8.peg.3204 or 272563.8.peg.903

10. UDPglucose:D-fructose 2-alpha-D-glucosyltransferase (rxn00579_c), EC 2.4.1.13
   UDP-glucose + D-Fructose ⇌ UDP + Sucrose  (cytosol)

11. UDPglucose:D-fructose-6-phosphate 2-alpha-D-glucosyltransferase (rxn00553_c), EC 2.4.1.14
   UDP-glucose + D-fructose-6-phosphate ⇌ UDP + 6-Phosphosucrose  (cytosol)